Carbon metabolism - Ectopseudomonas hydrolytica
KEGG pathway phf01200
Organism: Ectopseudomonas hydrolytica (Prokaryotes > Bacteria > other Gammaproteobacteria > Ectopseudomonas)
Projected from a reference pathway through KEGG orthologs, so not all of it need apply to this organism.
Only part of this genome's gene assignments is listed here.
Class: Pathway map

Carbon metabolism is the most basic aspect of life. This map presents an overall view of central carbon metabolism, where the number of carbons is shown for each compound denoted by a circle, excluding a cofactor (CoA, CoM, THF, or THMPT) that is replaced by an asterisk. The map contains carbon utilization pathways of glycolysis (map00010), pentose phosphate pathway (map00030), and citrate cycle (map00020), and six known carbon fixation pathways (map00710 and map00720) as well as some pathways of methane metabolism (map00680). The six carbon fixation pathways are: (1) reductive pentose phosphate cycle (Calvin cycle) in plants and cyanobacteria that perform oxygenic photosynthesis, (2) reductive citrate cycle in photosynthetic green sulfur bacteria and some chemolithoautotrophs, (3) 3-hydroxypropionate bi-cycle in photosynthetic green nonsulfur bacteria, two variants of 4-hydroxybutyrate pathways in Crenarchaeota called (4) hydroxypropionate-hydroxybutyrate cycle and (5) dicarboxylate-hydroxybutyrate cycle, and (6) reductive acetyl-CoA pathway in methanogenic bacteria.

Glycolysis, core module involving three-carbon compounds (module M00002, complete in this genome)
(1) Glycerone phosphate <=> D-Glyceraldehyde 3-phosphate. D-Glyceraldehyde 3-phosphate <=> Glycerone phosphate (R01015, EC 5.3.1.1). Catalysed by triosephosphate isomerase (TIM): tpiA (NLY38_20530).
(2) D-Glyceraldehyde 3-phosphate <=> 3-Phospho-D-glyceroyl phosphate. D-Glyceraldehyde 3-phosphate + Orthophosphate + NAD+ <=> 3-Phospho-D-glyceroyl phosphate + NADH + H+ (R01061, EC 1.2.1.12). Catalysed by glyceraldehyde 3-phosphate dehydrogenase (phosphorylating): gap (NLY38_06600).
(3) 3-Phospho-D-glyceroyl phosphate <=> 3-Phospho-D-glycerate. Reaction R01512.
(4) 3-Phospho-D-glycerate <=> 2-Phospho-D-glycerate. 2-Phospho-D-glycerate <=> 3-Phospho-D-glycerate (R01518, EC 5.4.2.12). Catalysed by 2,3-bisphosphoglycerate-independent phosphoglycerate mutase: gpmI (NLY38_23480).
(5) 2-Phospho-D-glycerate <=> Phosphoenolpyruvate. 2-Phospho-D-glycerate <=> Phosphoenolpyruvate + H2O (R00658, EC 4.2.1.11). Catalysed by enolase 1/2/3: eno (NLY38_07525).
(6) Phosphoenolpyruvate => Pyruvate. ATP + Pyruvate <=> ADP + Phosphoenolpyruvate (R00200, EC 2.7.1.40). Catalysed by pyruvate kinase: pyk (NLY38_09105), pyk (NLY38_19065).

Pentose phosphate pathway, non-oxidative phase, fructose-6P => ribose-5P (module M00007, complete in this genome)
(1) D-Fructose 6-phosphate + D-Glyceraldehyde 3-phosphate <=> D-Erythrose 4-phosphate + D-Xylulose 5-phosphate (R01067, EC 2.2.1.1). Catalysed by transketolase: tkt (NLY38_02215).
(2) D-Erythrose 4-phosphate + D-Fructose 6-phosphate <=> Sedoheptulose 7-phosphate + D-Glyceraldehyde 3-phosphate. Sedoheptulose 7-phosphate + D-Glyceraldehyde 3-phosphate <=> D-Erythrose 4-phosphate + D-Fructose 6-phosphate (R08575, EC 2.2.1.2). Catalysed by transaldolase: tal (NLY38_14825).
(3) Sedoheptulose 7-phosphate + D-Glyceraldehyde 3-phosphate <=> D-Ribose 5-phosphate + D-Xylulose 5-phosphate (R01641, EC 2.2.1.1). Catalysed by transketolase: tkt.
(4) D-Xylulose 5-phosphate <=> D-Ribulose 5-phosphate. D-Ribulose 5-phosphate <=> D-Xylulose 5-phosphate (R01529, EC 5.1.3.1). Catalysed by ribulose-phosphate 3-epimerase: rpe (NLY38_22210).
(5) D-Ribulose 5-phosphate <=> D-Ribose 5-phosphate. D-Ribose 5-phosphate <=> D-Ribulose 5-phosphate (R01056, EC 5.3.1.6). Catalysed by ribose 5-phosphate isomerase A: rpiA (NLY38_23325).

Glycine cleavage system (module M00621, complete in this genome)
(1) Glycine + Lipoylprotein <=> [Protein]-S8-aminomethyldihydrolipoyllysine + CO2 (R03425, EC 1.4.4.2). Catalysed by glycine cleavage system P protein (glycine dehydrogenase): gcvP (NLY38_18430).
(2) [Protein]-S8-aminomethyldihydrolipoyllysine + Tetrahydrofolate <=> Dihydrolipoylprotein + 5,10-Methylenetetrahydrofolate + Ammonia (R04125, EC 2.1.2.10). Catalysed by glycine cleavage system T protein (aminomethyltransferase): gcvT (NLY38_01710), gcvT (NLY38_18440).
(3) Dihydrolipoylprotein => Lipoylprotein. Dihydrolipoylprotein + NAD+ <=> Lipoylprotein + NADH + H+ (R03815, EC 1.8.1.4). Catalysed by dihydrolipoyl dehydrogenase: lpdA (NLY38_05685), lpdA (NLY38_10490), lpdA (NLY38_15340).
(4) From the substrate of step 2: Glycine + Tetrahydrofolate => Ammonia + 5,10-Methylenetetrahydrofolate. Glycine + Tetrahydrofolate + NAD+ <=> 5,10-Methylenetetrahydrofolate + Ammonia + CO2 + NADH + H+ (R01221, EC 1.4.1.27). Catalysed by glycine cleavage system P protein (glycine dehydrogenase): gcvP; dihydrolipoyl dehydrogenase: lpdA; glycine cleavage system T protein (aminomethyltransferase): gcvT; glycine cleavage system H protein: gcvH (NLY38_01715), gcvH (NLY38_18425).

Serine biosynthesis, glycerate-3P => serine (module M00020, complete in this genome)
(1) 3-Phospho-D-glycerate => 3-Phosphonooxypyruvate. 3-Phospho-D-glycerate + NAD+ <=> 3-Phosphonooxypyruvate + NADH + H+ (R01513, EC 1.1.1.95). Catalysed by D-3-phosphoglycerate dehydrogenase / 2-oxoglutarate reductase: serA (NLY38_23370).
(2) 3-Phosphonooxypyruvate => O-Phospho-L-serine. O-Phospho-L-serine + 2-Oxoglutarate <=> 3-Phosphonooxypyruvate + L-Glutamate (R04173, EC 2.6.1.52). Catalysed by phosphoserine aminotransferase: serC (NLY38_15715).
(3) O-Phospho-L-serine => L-Serine. O-Phospho-L-serine + H2O <=> L-Serine + Orthophosphate (R00582, EC 3.1.3.3). Catalysed by phosphoserine phosphatase: serB (NLY38_03070); phosphoserine / homoserine phosphotransferase: thrH (NLY38_10290).

Citrate cycle, first carbon oxidation, oxaloacetate => 2-oxoglutarate (module M00010, complete in this genome)
(1) Oxaloacetate + Acetyl-CoA <=> Citrate. Citrate + CoA <=> Acetyl-CoA + H2O + Oxaloacetate (R00351, EC 2.3.3.1, 2.3.3.5). Catalysed by citrate synthase: gltA (NLY38_10455); 2-methylcitrate synthase: prpC (NLY38_13530).
(2) Citrate => Isocitrate. Citrate <=> cis-Aconitate + H2O (R01325, EC 4.2.1.3). Catalysed by aconitate hydratase 2 / 2-methylisocitrate dehydratase: acnB (NLY38_10120); aconitate hydratase A / 2-methylisocitrate dehydratase: acnA (NLY38_15490). Then: Isocitrate <=> cis-Aconitate + H2O (R01900, EC 4.2.1.3). Catalysed by aconitate hydratase 2 / 2-methylisocitrate dehydratase: acnB; aconitate hydratase A / 2-methylisocitrate dehydratase: acnA. Alternatively: Citrate <=> Isocitrate (R01324, EC 4.2.1.3). Catalysed by aconitate hydratase 2 / 2-methylisocitrate dehydratase: acnB; aconitate hydratase A / 2-methylisocitrate dehydratase: acnA.
(3) Isocitrate => 2-Oxoglutarate. Isocitrate + NADP+ <=> Oxalosuccinate + NADPH + H+ (R01899, EC 1.1.1.42). Catalysed by isocitrate dehydrogenase: NLY38_11015. Then: Oxalosuccinate <=> 2-Oxoglutarate + CO2 (R00268, EC 1.1.1.42). Catalysed by isocitrate dehydrogenase: NLY38_11015. Alternatively: Isocitrate + NADP+ <=> 2-Oxoglutarate + CO2 + NADPH + H+ (R00267, EC 1.1.1.42). Catalysed by isocitrate dehydrogenase: NLY38_11015.

Entner-Doudoroff pathway, glucose-6P => glyceraldehyde-3P + pyruvate (module M00008, complete in this genome)
(1) beta-D-Glucose 6-phosphate => D-Glucono-1,5-lactone 6-phosphate. beta-D-Glucose 6-phosphate + NADP+ <=> D-Glucono-1,5-lactone 6-phosphate + NADPH + H+ (R02736, EC 1.1.1.363, 1.1.1.49). Catalysed by glucose-6-phosphate 1-dehydrogenase: zwf (NLY38_06840), zwf (NLY38_24770).
(2) D-Glucono-1,5-lactone 6-phosphate => 6-Phospho-D-gluconate. D-Glucono-1,5-lactone 6-phosphate + H2O <=> 6-Phospho-D-gluconate (R02035, EC 3.1.1.31). Catalysed by 6-phosphogluconolactonase: pgl (NLY38_06845).
(3) 6-Phospho-D-gluconate => 2-Dehydro-3-deoxy-6-phospho-D-gluconate. 6-Phospho-D-gluconate <=> 2-Dehydro-3-deoxy-6-phospho-D-gluconate + H2O (R02036, EC 4.2.1.12). Catalysed by phosphogluconate dehydratase: edd (NLY38_06605).
(4) 2-Dehydro-3-deoxy-6-phospho-D-gluconate <=> D-Glyceraldehyde 3-phosphate + Pyruvate. Reaction R05605.

Cysteine biosynthesis, serine => cysteine (module M00021, complete in this genome)
(1) L-Serine => O-Acetyl-L-serine. L-Serine + Acetyl-CoA <=> O-Acetyl-L-serine + CoA (R00586, EC 2.3.1.30). Catalysed by serine O-acetyltransferase: cysE (NLY38_20015).
(2) O-Acetyl-L-serine + Hydrogen sulfide => L-Cysteine. O-Acetyl-L-serine + Hydrogen sulfide <=> L-Cysteine + Acetate (R00897, EC 2.5.1.47). Catalysed by cysteine synthase: cysK (NLY38_16010).

Phosphate acetyltransferase-acetate kinase pathway, acetyl-CoA => acetate (module M00579, complete in this genome)
(1) Acetyl-CoA <=> Acetyl phosphate. Acetyl-CoA + Orthophosphate <=> CoA + Acetyl phosphate (R00230, EC 2.3.1.8). Catalysed by phosphate acetyltransferase: pta (NLY38_20685).
(2) Acetyl phosphate <=> Acetate. ATP + Acetate <=> ADP + Acetyl phosphate (R00315, EC 2.7.2.1). Catalysed by acetate kinase: NLY38_20680.

Reductive pentose phosphate cycle (Calvin cycle) (module M00165, partly present)
(1) CO2 + D-Ribulose 1,5-bisphosphate => 3-Phospho-D-glycerate. Reaction R00024.
(2) 3-Phospho-D-glycerate <=> 3-Phospho-D-glyceroyl phosphate. Reaction R01512.
(3) 3-Phospho-D-glyceroyl phosphate <=> D-Glyceraldehyde 3-phosphate. Reaction R01061 (gap), as in step 2 of module M00002.
(4) D-Glyceraldehyde 3-phosphate <=> Glycerone phosphate. Reaction R01015 (tpiA), as in step 1 of module M00002.
(5) D-Glyceraldehyde 3-phosphate + Glycerone phosphate <=> D-Fructose 1,6-bisphosphate. D-Fructose 1,6-bisphosphate <=> Glycerone phosphate + D-Glyceraldehyde 3-phosphate (R01068, EC 4.1.2.13). Catalysed by fructose-bisphosphate aldolase, class II: fba (NLY38_02240).
(6) D-Fructose 1,6-bisphosphate => D-Fructose 6-phosphate. D-Fructose 1,6-bisphosphate + H2O <=> D-Fructose 6-phosphate + Orthophosphate (R00762, EC 3.1.3.11). Catalysed by fructose-1,6-bisphosphatase I: NLY38_02535.
(7) D-Fructose 6-phosphate + D-Glyceraldehyde 3-phosphate <=> D-Erythrose 4-phosphate + D-Xylulose 5-phosphate. Reaction R01067 (tkt), as in step 1 of module M00007.
(8) D-Erythrose 4-phosphate + Glycerone phosphate => Sedoheptulose 1,7-bisphosphate. Sedoheptulose 1,7-bisphosphate <=> Glycerone phosphate + D-Erythrose 4-phosphate (R01829, EC 4.1.2.13). Catalysed by fructose-bisphosphate aldolase, class II: fba.
(9) From the product of step 7: D-Erythrose 4-phosphate + D-Fructose 6-phosphate <=> Sedoheptulose 7-phosphate + D-Glyceraldehyde 3-phosphate. Reaction R08575 (tal), as in step 2 of module M00007.
(10) From the product of step 8: Sedoheptulose 1,7-bisphosphate => Sedoheptulose 7-phosphate. Reaction R01845.
(11) Sedoheptulose 7-phosphate + D-Glyceraldehyde 3-phosphate <=> D-Ribose 5-phosphate + D-Xylulose 5-phosphate. Reaction R01641 (tkt), as in step 3 of module M00007.
(12) D-Ribose 5-phosphate <=> D-Ribulose 5-phosphate. Reaction R01056 (rpiA), as in step 5 of module M00007.
(13) From the product of step 11: D-Xylulose 5-phosphate <=> D-Ribulose 5-phosphate. Reaction R01529 (rpe), as in step 4 of module M00007.
(14) D-Ribulose 5-phosphate => D-Ribulose 1,5-bisphosphate. Reaction R01523.

Pentose phosphate pathway (Pentose phosphate cycle) (module M00004, partly present)
(1) beta-D-Glucose 6-phosphate => D-Glucono-1,5-lactone 6-phosphate. Reaction R02736 (zwf), as in step 1 of module M00008. Alternatively: beta-D-Glucose 6-phosphate + NAD+ <=> D-Glucono-1,5-lactone 6-phosphate + NADH + H+ (R10907, EC 1.1.1.363). Catalysed by glucose-6-phosphate 1-dehydrogenase: zwf.
(2) D-Glucono-1,5-lactone 6-phosphate => 6-Phospho-D-gluconate. Reaction R02035 (pgl), as in step 2 of module M00008.
(3) 6-Phospho-D-gluconate => D-Ribulose 5-phosphate. Reaction R01528 or R10221.
(4) D-Ribulose 5-phosphate <=> D-Xylulose 5-phosphate. Reaction R01529 (rpe), as in step 4 of module M00007.
(5) From the product of step 3: D-Ribulose 5-phosphate <=> D-Ribose 5-phosphate. Reaction R01056 (rpiA), as in step 5 of module M00007.
(6) D-Ribose 5-phosphate + D-Xylulose 5-phosphate <=> Sedoheptulose 7-phosphate + D-Glyceraldehyde 3-phosphate. Reaction R01641 (tkt), as in step 3 of module M00007.
(7) Sedoheptulose 7-phosphate + D-Glyceraldehyde 3-phosphate <=> D-Erythrose 4-phosphate + D-Fructose 6-phosphate. Reaction R08575 (tal), as in step 2 of module M00007.
(8) D-Erythrose 4-phosphate + D-Xylulose 5-phosphate <=> D-Fructose 6-phosphate + D-Glyceraldehyde 3-phosphate. Reaction R01067 (tkt), as in step 1 of module M00007.
(9) D-Fructose 6-phosphate <=> alpha-D-Glucose 6-phosphate. alpha-D-Glucose 6-phosphate <=> D-Fructose 6-phosphate (R13199, EC 5.3.1.9). Catalysed by glucose-6-phosphate isomerase: pgi (NLY38_20430).
(10) alpha-D-Glucose 6-phosphate <=> beta-D-Glucose 6-phosphate (R02739, EC 5.3.1.9). Catalysed by glucose-6-phosphate isomerase: pgi.

C4-dicarboxylic acid cycle, phosphoenolpyruvate carboxykinase type (module M00170, partly present)
(1) Phosphoenolpyruvate => Oxaloacetate. Orthophosphate + Oxaloacetate <=> H2O + Phosphoenolpyruvate + CO2 (R00345, EC 4.1.1.31). Catalysed by phosphoenolpyruvate carboxylase: ppc (NLY38_19560).
(2) Oxaloacetate <=> L-Aspartate. Reaction R00355.
(3) L-Aspartate <=> Oxaloacetate. Reaction R00355.
(4) Oxaloacetate => Phosphoenolpyruvate. ATP + Oxaloacetate <=> ADP + Phosphoenolpyruvate + CO2 (R00341, EC 4.1.1.49). Catalysed by phosphoenolpyruvate carboxykinase (ATP): NLY38_01895.

Further reactions
Acetyl-CoA => Malonyl-CoA. ATP + Acetyl-CoA + HCO3- <=> ADP + Orthophosphate + Malonyl-CoA (R00742, EC 6.4.1.2). Catalysed by acetyl-CoA carboxylase, biotin carboxylase subunit: accC (NLY38_03590); acetyl-CoA carboxylase carboxyl transferase subunit beta: accD (NLY38_09425); acetyl-CoA carboxylase biotin carboxyl carrier protein: accB (NLY38_03595).
3-Hydroxypropionyl-CoA => Propenoyl-CoA. 3-Hydroxypropionyl-CoA <=> Propenoyl-CoA + H2O (R03045, EC 4.2.1.17). Catalysed by 3-hydroxyacyl-CoA dehydrogenase / enoyl-CoA hydratase / 3-hydroxybutyryl-CoA epimerase / enoyl-CoA isomerase: fadB (NLY38_17245).
Succinate <=> Fumarate. Quinone + Succinate <=> Hydroquinone + Fumarate (R02164, EC 1.3.5.1). Catalysed by succinate dehydrogenase flavoprotein subunit: sdhA (NLY38_10470); succinate dehydrogenase cytochrome b subunit: sdhC (NLY38_10460); succinate dehydrogenase membrane anchor subunit: sdhD (NLY38_10465).
Crotonoyl-CoA <=> (S)-3-Hydroxybutanoyl-CoA. (S)-3-Hydroxybutanoyl-CoA <=> Crotonoyl-CoA + H2O (R03026, EC 4.2.1.17). Catalysed by 3-hydroxyacyl-CoA dehydrogenase / enoyl-CoA hydratase / 3-hydroxybutyryl-CoA epimerase / enoyl-CoA isomerase: fadB.
(S)-3-Hydroxybutanoyl-CoA <=> Acetoacetyl-CoA. (S)-3-Hydroxybutanoyl-CoA + NAD+ <=> Acetoacetyl-CoA + NADH + H+ (R01975, EC 1.1.1.35). Catalysed by 3-hydroxyacyl-CoA dehydrogenase / enoyl-CoA hydratase / 3-hydroxybutyryl-CoA epimerase / enoyl-CoA isomerase: fadB.
Acetoacetyl-CoA <=> Acetyl-CoA. 2 Acetyl-CoA <=> CoA + Acetoacetyl-CoA (R00238, EC 2.3.1.9). Catalysed by acetyl-CoA C-acetyltransferase: NLY38_13770.
Pyruvate => Phosphoenolpyruvate. ATP + Pyruvate + H2O <=> AMP + Phosphoenolpyruvate + Orthophosphate (R00199, EC 2.7.9.2). Catalysed by pyruvate, water dikinase: ppsA (NLY38_13510).
Succinate <=> Succinyl-CoA. ATP + Succinate + CoA <=> ADP + Orthophosphate + Succinyl-CoA (R00405, EC 6.2.1.5). Catalysed by succinyl-CoA synthetase alpha subunit: sucD (NLY38_10500); succinyl-CoA synthetase beta subunit: sucC (NLY38_10495).
Pyruvate => Oxaloacetate. ATP + Pyruvate + HCO3- <=> ADP + Orthophosphate + Oxaloacetate (R00344, EC 6.4.1.1). Catalysed by pyruvate carboxylase subunit A: NLY38_24735; pyruvate carboxylase subunit B: oadA (NLY38_24730).
Hydrogen peroxide => Oxygen. 2 Hydrogen peroxide <=> Oxygen + 2 H2O (R00009, EC 1.11.1.6). Catalysed by catalase: katE (NLY38_12485).
Hydroxypyruvate => D-Glycerate. D-Glycerate + NAD+ <=> Hydroxypyruvate + NADH + H+ (R01388, EC 1.1.1.29). Catalysed by glycerate dehydrogenase: NLY38_20790.
D-Glycerate => 2-Phospho-D-glycerate. D-Glycerate + ATP <=> 2-Phospho-D-glycerate + ADP (R08572, EC 2.7.1.165). Catalysed by glycerate 2-kinase: NLY38_09110.
Acetate => Acetyl-CoA. ATP + Acetate + CoA <=> AMP + Diphosphate + Acetyl-CoA (R00235, EC 6.2.1.1). Catalysed by acetyl-CoA synthetase: acs (NLY38_07075), NLY38_13850, acs (NLY38_20435).
10-Formyltetrahydrofolate => 5,10-Methenyltetrahydrofolate. 5,10-Methenyltetrahydrofolate + H2O <=> 10-Formyltetrahydrofolate + H+ (R01655, EC 3.5.4.9). Catalysed by methylenetetrahydrofolate dehydrogenase (NADP+) / methenyltetrahydrofolate cyclohydrolase: folD (NLY38_13710).
5,10-Methenyltetrahydrofolate => 5,10-Methylenetetrahydrofolate. 5,10-Methylenetetrahydrofolate + NADP+ <=> 5,10-Methenyltetrahydrofolate + NADPH (R01220, EC 1.5.1.5). Catalysed by methylenetetrahydrofolate dehydrogenase (NADP+) / methenyltetrahydrofolate cyclohydrolase: folD.
5,10-Methylenetetrahydrofolate => 5-Methyltetrahydrofolate. 5-Methyltetrahydrofolate + NAD+ <=> 5,10-Methylenetetrahydrofolate + NADH + H+ (R07168, EC 1.5.1.54). Catalysed by methylenetetrahydrofolate reductase (NADH): metF (NLY38_02160).
2-Methylcitrate => 2-Methyl-trans-aconitate. 2-Methylcitrate <=> 2-Methyl-trans-aconitate + H2O (R11263, EC 4.2.1.117). Catalysed by 2-methylcitrate dehydratase (2-methyl-trans-aconitate forming): acnD (NLY38_13525).
2-Methyl-trans-aconitate <=> (Z)-But-2-ene-1,2,3-tricarboxylate (R11264, EC 5.3.3.-). Catalysed by 2-methylaconitate isomerase: prpF (NLY38_13520).
(Z)-But-2-ene-1,2,3-tricarboxylate <=> (2S,3R)-3-Hydroxybutane-1,2,3-tricarboxylate. (2S,3R)-3-Hydroxybutane-1,2,3-tricarboxylate <=> (Z)-But-2-ene-1,2,3-tricarboxylate + H2O (R04425, EC 4.2.1.99). Catalysed by aconitate hydratase 2 / 2-methylisocitrate dehydratase: acnB; aconitate hydratase A / 2-methylisocitrate dehydratase: acnA.
Pyruvate => Acetyl-CoA. Pyruvate + CoA + NAD+ <=> Acetyl-CoA + CO2 + NADH + H+ (R00209, EC 1.2.1.104). Catalysed by pyruvate dehydrogenase E1 component: aceE (NLY38_02860); dihydrolipoyl dehydrogenase: lpdA; pyruvate dehydrogenase E2 component (dihydrolipoyllysine-residue acetyltransferase): aceF (NLY38_02855).
2-Oxoglutarate => Succinyl-CoA. 2-Oxoglutarate + CoA + NAD+ <=> Succinyl-CoA + CO2 + NADH + H+ (R08549, EC 1.2.1.105). Catalysed by dihydrolipoyl dehydrogenase: lpdA; 2-oxoglutarate dehydrogenase E2 component (dihydrolipoamide succinyltransferase): odhB (NLY38_10485).
alpha-D-Glucose 6-phosphate <=> beta-D-Fructose 6-phosphate (R02740, EC 5.3.1.9). Catalysed by glucose-6-phosphate isomerase: pgi.
Ammonia => Carbamoyl phosphate. ATP + Ammonia + HCO3- <=> ADP + Carbamoyl phosphate + H2O (R00150, EC 2.7.2.2). Catalysed by carbamate kinase: arcC (NLY38_05695).
Formate => CO2. Formate + NAD+ <=> H+ + CO2 + NADH (R00519, EC 1.17.1.9). Catalysed by formate dehydrogenase major subunit: fdhF (NLY38_02000).
Formaldehyde => Formate. S-Formylglutathione + H2O <=> Formate + Glutathione (R00527, EC 3.1.2.12). Catalysed by S-formylglutathione hydrolase: fghA (NLY38_07555).
Formaldehyde => Formate. Formaldehyde + NAD+ + H2O <=> Formate + NADH + H+ (R00604, EC 1.2.1.46). Catalysed by glutathione-independent formaldehyde dehydrogenase: fdhA (NLY38_22835).
Formaldehyde => Formate. S-(Hydroxymethyl)glutathione + NAD+ <=> S-Formylglutathione + NADH + H+ (R06983, EC 1.1.1.284). Catalysed by S-(hydroxymethyl)glutathione dehydrogenase / alcohol dehydrogenase: NLY38_07550.

Other genes on the map
prpB (NLY38_13535): methylisocitrate lyase [K03417; EC 4.1.3.30]

Modules complete in this genome
Serine biosynthesis, glycerate-3P => serine (M00020)
Cysteine biosynthesis, serine => cysteine (M00021)
Citrate cycle, first carbon oxidation, oxaloacetate => 2-oxoglutarate (M00010)
Citrate cycle, second carbon oxidation, 2-oxoglutarate => oxaloacetate (M00011)
Glycolysis, core module involving three-carbon compounds (M00002)
Pentose phosphate pathway, non-oxidative phase, fructose-6P => ribose-5P (M00007)
Entner-Doudoroff pathway, glucose-6P => glyceraldehyde-3P + pyruvate (M00008)
Glycine cleavage system (M00621)
Phosphate acetyltransferase-acetate kinase pathway, acetyl-CoA => acetate (M00579)
Pyruvate oxidation, pyruvate => acetyl-CoA (M00307)
Methylcitrate cycle (M00982)
